A KEGG organism pathway
Organism: Chitinophaga sp. 180180018-2 (Prokaryotes > Bacteria > Bacteroidota > Chitinophaga)
Genes are placed on KEGG's reference pathway by orthology. The organism may not use every step.
Only part of this genome's gene assignments is listed here.

Reactions
N-Acetyl-L-glutamate => N-Acetyl-L-glutamate 5-phosphate. ATP + N-Acetyl-L-glutamate <=> ADP + N-Acetyl-L-glutamate 5-phosphate (R02649, EC 2.7.2.8). Catalysed by acetylglutamate kinase: UNH65_02895.
N-Acetyl-L-citrulline => L-Citrulline. N-Acetyl-L-citrulline + H2O <=> Acetate + L-Citrulline (R09107, EC 3.5.1.16). Catalysed by acetylornithine deacetylase: UNH65_02900.
N-(L-Arginino)succinate => L-Arginine + Fumarate. N-(L-Arginino)succinate <=> Fumarate + L-Arginine (R01086, EC 4.3.2.1). Catalysed by argininosuccinate lyase: argH (UNH65_02910).
L-Glutamine => Carbamoyl phosphate. 2 ATP + L-Glutamine + HCO3- + H2O <=> 2 ADP + Orthophosphate + L-Glutamate + Carbamoyl phosphate (R00575, EC 6.3.5.5). Catalysed by carbamoyl-phosphate synthase large subunit: carB (UNH65_28955).
N-Acetylornithine => L-Ornithine. N-Acetylornithine + H2O <=> Acetate + L-Ornithine (R00669, EC 3.5.1.16). Catalysed by acetylornithine deacetylase: UNH65_02900.
L-Arginine => L-Ornithine + Urea. L-Arginine + H2O <=> L-Ornithine + Urea (R00551, EC 3.5.3.1). Catalysed by arginase: UNH65_21220.
L-Glutamine => Ammonia. L-Glutamine + H2O <=> L-Glutamate + Ammonia (R00256, EC 3.5.1.2, 6.3.5.5). Catalysed by carbamoyl-phosphate synthase large subunit: carB; phosphoribosylformylglycinamidine synthase subunit PurQ / glutaminase: purQ (UNH65_00895).
Urea => Ammonia + HCO3-. Urea + 2 H2O <=> HCO3- + 2 Ammonia (R13420, EC 3.5.1.5). Catalysed by urease subunit alpha: ureC (UNH65_23420); urease subunit gamma: ureA (UNH65_23435).
2-Oxoglutarate => L-Glutamate. L-Aspartate + 2-Oxoglutarate <=> Oxaloacetate + L-Glutamate (R00355, EC 2.6.1.1). Catalysed by aspartate aminotransferase: UNH65_30645.

This pathway is Arginine biosynthesis - Chitinophaga sp. 180180018-2.
KEGG pathway chii00220
Class: Metabolism > Amino acid metabolism
